AGORA2 Enterococcus faecium UAA720: NAD metabolism
Organism: Enterococcus faecium UAA720
10 reactions and 8 genes.

reaction | equation | compartment | EC | gene rule | PMID
NADK: NAD Kinase | ATP + NAD+ => ADP + H+ + NADP+ | cytosol | 2.7.1.23 | SK9_RS16185 | -
NADK2: NAD kinase (dTTP) | dTTP + NAD+ => dTDP + H+ + NADP+ | cytosol | 2.7.1.23 | SK9_RS16185 | -
NPR: NADH peroxidase | Hydrogen peroxide + H+ + NADH => 2 H2O + NAD+ | cytosol | - | SK9_RS05885 | -
PNP: Purine-Nucleoside Phosphorylase | phosphate + N-Ribosylnicotinamide <=> H+ + Nicotinamide + alpha-D-Ribose 1-phosphate | cytosol | 2.4.2.-, 2.4.2.1 | SK9_RS04520 or SK9_RS04525 | -
NNAM: nicotinamidase | H2O + Nicotinamide => Nicotinate + Ammonium | cytosol | 3.5.1.19 | SK9_RS13565 | -
NAPRT: NAPRTase | H+ + Nicotinate + 5-Phospho-alpha-D-ribose 1-diphosphate => Nicotinate D-ribonucleotide + Diphosphate | cytosol | 2.4.2.11 | SK9_RS16525 | -
NNATr: Nicotinate-Nucleotide Adenylyltransferase | ATP + H+ + Nicotinate D-ribonucleotide => Deamino-NAD+ + Diphosphate | cytosol | 2.7.7.1, 2.7.7.18 | 1157458.3.1014_4.peg | -
NADS1: NAD synthase (nh3) | ATP + Deamino-NAD+ + Ammonium => AMP + H+ + NAD+ + Diphosphate | cytosol | 6.3.1.5, 6.3.5.1 | 1157458.3.1233.peg | -
NNDMBRT: Nicotinate-nucleotide dimethylbenzimidazole phosphoribosyltransferase | 5,6-Dimethylbenzimidazole + Nicotinate D-ribonucleotide => N1-(5-Phospho-alpha-D-ribosyl)-5,6-dimethylbenzimidazole + H+ + Nicotinate | cytosol | 2.4.2.21 | - | -
NP1_r: nucleotide phosphatase | H+ + Nicotinate + alpha-D-Ribose 1-phosphate <=> Nicotinate D-ribonucleoside + phosphate | cytosol | 2.4.2.1 | SK9_RS04520 or SK9_RS04525 | -